One subsystem of Generated by homology with MetaCyc database (JunGeng/Microbiota-D3), a genome-scale metabolic model of Anaerostipes caccae L1-92: 4 reactions and 7 genes.

- (R)-glycerate + NAD(P)+ <-> NADH-P-OR-NOP + hydroxypyruvate + H+ in the system. hydroxypyruvate reductase;hydroxypyruvate oxidoreductase;hydroxypyruvate reductase Me (EC 1.1.1.81), encoded by WP_006567655.1.
- L-serine + H4PteGlun <-> glycine + (-)CH2H4folate + H2O in the system. serine hydroxymethyltransferase;5,10-methylenetetrahydrofolate:glycine hydroxymethyltransferase (EC 2.1.2.1), encoded by glyA.
- ATP + (R)-glycerate -> 2-phospho-D-glycerate + ADP + H+ in the system. glycerate 2-kinase (EC 2.7.1.165), encoded by WP_006566587.1 or WP_006568627.1.
- 2-phospho-D-glycerate <-> phosphoenolpyruvate + H2O in the system. enolase;phosphoglycerate enolase;phosphopyruvate hydratase (EC 4.2.1.11), encoded by eno or WP_006566916.1 or WP_039946055.1.

Genes: WP_006567655.1, glyA, WP_006566587.1, WP_006568627.1, eno, WP_006566916.1, WP_039946055.1

Subsystem: formaldehyde assimilation I (serine pathway)